Linoleic acid metabolism in Psychrobacter arcticus (strain DSM 17307 / 273-4)
Subsystem of Path2Models BMID000000141707, a genome-scale metabolic model of Psychrobacter arcticus (strain DSM 17307 / 273-4). It holds 1 reaction and 1 gene.
The model assigns no subsystems; reactions are grouped by the KEGG pathway of their KEGG reaction, so a group may be only a fragment of its pathway. Arrows are two-way because the pipeline did not curate directions.

reaction | equation | compartment | EC | gene rule | PMID
MNXR48787_i: Phosphatidylcholine 2-acylhydrolase | linoleate + 1-acylglycerophosphocholine <-> a 1,2-diacyl-sn-glycero-3-phosphocholine + H2O | intracellular | 3.1.1.4 | Psyc_0231 | -